Dermacoccus_nishinomiyaensis (opencobra/cobratoolbox): Glycerophospholipid metabolism
Organism: Dermacoccus nishinomiyaensis
129 reactions and 18 genes.

- Dodecanoyl-ACP (n-C12:0ACP) + 1-acyl-sn-glycerol 3-phosphate(2-) => acyl carrier protein + 1,2-didodecanoyl-sn-glycerol 3-phosphate in the cytosol. 1-tetradecanoyl-sn-glycerol 3-phosphate O-acyltransferase (n-C12:0) (EC 2.3.1.51), encoded by g.244937.CDS.1485 or g.244937.CDS.956 or g.244937.CDS.969 or g.244937.CDS.1847.
- 2-methylbutanoyl-CoA(4-) + acyl carrier protein <=> Coenzyme A + 2-methylbutanoyl-ACP,2-methylbutyryl-ACP in the cytosol. 2-methylbutanoyl-CoA[acyl-carrier-protein] transferase, encoded by g.244937.CDS.1793.
- Coenzyme A + 14-methyl-hexa-decanoyl-ACP <=> acyl carrier protein + fa12coa,Anteiso-C17:0 CoA Anteisoheptadecanoyl-CoA in the cytosol. 14-methyl-hexa-decanoyl-ACP[acyl-carrier-protein] transferase, encoded by g.244937.CDS.1793.
- Coenzyme A + 12-methyl-tetra-decanoyl-ACP <=> acyl carrier protein + fa4coa,Anteiso-C15:0 CoA Anteisopentadecanoyl-CoA in the cytosol. 12-methyl-tetra-decanoyl-ACP[acyl-carrier-protein] transferase, encoded by g.244937.CDS.1793.
- acyl carrier protein + isobutyryl-CoA(4-) <=> Coenzyme A + 2-methylpropionyl-ACP,isobutyryl-ACP in the cytosol. 2-methylpropionyl-CoA[acyl-carrier-protein] transferase, encoded by g.244937.CDS.1793.
- Coenzyme A + 14-methyl-pentadecanoyl-ACP <=> acyl carrier protein + fa6coa,Iso-C16:0 CoA Isohexadecanoyl-CoA in the cytosol. 14-methyl-pentadecanoyl-ACP[acyl-carrier-protein] transferase, encoded by g.244937.CDS.1793.
- Coenzyme A + 15-methyl-hexa-decanoyl-ACP <=> acyl carrier protein + fa11coa, Iso-C17:0 CoA Isoheptadecanoyl-CoA in the cytosol. 15-methyl-hexa-decanoyl-ACP[acyl-carrier-protein] transferase, encoded by g.244937.CDS.1793.
- Coenzyme A + 13-methyl-tetra-decanoyl-ACP <=> acyl carrier protein + fa3coa,Iso-C15:0 CoA Isopentadecanoyl-CoA in the cytosol. 13-methyl-tetra-decanoyl-ACP[acyl-carrier-protein] transferase, encoded by g.244937.CDS.1793.
- Coenzyme A + 12-methyl-tridecanoyl-ACP <=> acyl carrier protein + fa1coa,Iso-C14:0 CoA Isotetradecanoyl-CoA in the cytosol. 12-methyl-tridecanoyl-ACP[acyl-carrier-protein] transferase, encoded by g.244937.CDS.1793.
- acyl carrier protein + Isovaleryl-CoA <=> Coenzyme A + 3-methylbutanoyl-ACP,isovaleryl-ACP in the cytosol. 3-methylbutanoyl-CoA[acyl-carrier-protein] transferase, encoded by g.244937.CDS.1793.
- Coenzyme A + Palmitoyl-ACP (n-C16:0ACP) <=> acyl carrier protein + Palmitoyl-CoA (n-C16:0CoA) in the cytosol. hexadecanoyl-ACP[acyl-carrier-protein] transferase, encoded by g.244937.CDS.1793.
- Coenzyme A + Octadecanoyl-ACP (n-C18:0ACP) <=> acyl carrier protein + Stearoyl-CoA (n-C18:0CoA) in the cytosol. stearyl-ACP[acyl-carrier-protein] transferase, encoded by g.244937.CDS.1793.
- Coenzyme A + Myristoyl-ACP (n-C14:0ACP) <=> acyl carrier protein + Tetradecanoyl-CoA (n-C14:0CoA) in the cytosol. tetradecanoyl-ACP[acyl-carrier-protein] transferase, encoded by g.244937.CDS.1793.
- Tetradecanoyl-CoA (n-C14:0CoA) + 1-tetradecanoyl-sn-glycerol 3-phosphate => Coenzyme A + 1,2-ditetradecanoyl-sn-glycerol 3-phosphate in the cytosol. myristoyl-1-acylglycerol-3-phosphate O-acyltransferase, encoded by g.244937.CDS.1847 or g.244937.CDS.1485 or g.244937.CDS.956 or g.244937.CDS.969.
- proton + 1,2-ditetradecanoyl-sn-glycerol 3-phosphate + CTP => Diphosphate + CDP-1,2-ditetradecanoylglycerol in the cytosol. CDP-diacylglycerol synthetase (n-C14:0) (EC 2.7.7.41), encoded by g.244937.CDS.1830.
- CDP-1,2-ditetradecanoylglycerol + Glycerol 3-phosphate => proton + CMP + Phosphatidylglycerophosphate (ditetradecanoyl, n-C14:0) in the cytosol. Phosphatidylglycerol synthase (n-C14:0), encoded by g.244937.CDS.1054 or g.244937.CDS.1584 or g.244937.CDS.1343.
- L-serine + CDP-1,2-ditetradecanoylglycerol => proton + CMP + phosphatidylserine (ditetradecanoyl, n-C14:0) in the cytosol. Phosphatidylserine syntase (n-C14:0), no gene assigned.
- proton + phosphatidylserine (ditetradecanoyl, n-C14:0) => carbon dioxide + phosphatidylethanolamine (ditetradecanoyl, n-C14:0) in the cytosol. Phosphatidylserine decarboxylase (n-C14:0), no gene assigned.
- Stearoyl-CoA (n-C18:0CoA) + 1-octadecanoyl-sn-glycerol 3-phosphate => Coenzyme A + 1,2-dioctadecanoyl-sn-glycerol 3-phosphate in the cytosol. stearoyl-1-acylglycerol-3-phosphate O-acyltransferase, encoded by g.244937.CDS.1485 or g.244937.CDS.956 or g.244937.CDS.969 or g.244937.CDS.1847.
- proton + 1,2-dioctadecanoyl-sn-glycerol 3-phosphate + CTP => Diphosphate + CDP-1,2-dioctadecanoylglycerol in the cytosol. CDP-diacylglycerol synthetase (n-C18:0) (EC 2.7.7.41), encoded by g.244937.CDS.1830.
- CDP-1,2-dioctadecanoylglycerol + Glycerol 3-phosphate => proton + CMP + Phosphatidylglycerophosphate (dioctadecanoyl, n-C18:0) in the cytosol. Phosphatidylglycerol synthase (n-C18:0) (EC 2.7.8.5), encoded by g.244937.CDS.1054 or g.244937.CDS.1584 or g.244937.CDS.1343.
- Water + Phosphatidylglycerophosphate (dioctadecanoyl, n-C18:0) => hydrogenphosphate + Phosphatidylglycerol (dioctadecanoyl, n-C18:0) in the cytosol. phosphatidylglycerol phosphate phosphatase (n-C18:0) (EC 3.1.3.27), encoded by unknown gene.
- 2 Phosphatidylglycerol (dioctadecanoyl, n-C18:0) <=> Glycerol + cardiolipin (tetraoctadecanoyl, n-C18:0) in the cytosol. stearoyl-cardiolipin synthase, encoded by unknown gene.
- 2 Phosphatidylglycerol (14-methyl-hexadecanoyl, anteiso-C17) <=> Glycerol + cardiolipin (14-methyl-hexadecanoyl, anteiso-C17) in the cytosol. anteisoheptadecanoyl-cardiolipin synthase, encoded by unknown gene.
- 2 Phosphatidylglycerol (15-methyl-hexadecanoyl, iso-C17) <=> Glycerol + cardiolipin (15-methyl-hexadecanoyl, iso-C17) in the cytosol. isoheptadecanoyl-cardiolipin synthase, encoded by unknown gene.
- ATP + Glycerol => proton + ADP + Glycerol 3-phosphate in the cytosol. glycerol kinase (EC 2.7.1.30), encoded by g.244937.CDS.868.
- Myristoyl-ACP (n-C14:0ACP) + Glycerol 3-phosphate => acyl carrier protein + 1-tetradecanoyl-sn-glycerol 3-phosphate in the cytosol. glycerol-3-phosphate acyltransferase (C14:0) (EC 2.3.1.15), no gene assigned.
- Myristoyl-ACP (n-C14:0ACP) + 1-tetradecanoyl-sn-glycerol 3-phosphate => acyl carrier protein + 1,2-ditetradecanoyl-sn-glycerol 3-phosphate in the cytosol. 1-tetradecanoyl-sn-glycerol 3-phosphate O-acyltransferase (n-C14:0) (EC 2.3.1.51), encoded by g.244937.CDS.1485 or g.244937.CDS.969 or g.244937.CDS.956 or g.244937.CDS.1847.
- Water + 1-tetradecanoyl-sn-glycerol 3-phosphate => proton + tetradecanoate (n-C14:0) + Glycerol 3-phosphate in the cytosol. Lysophospholipase L1 (2-acylglycerophosphotidate, n-C14:0), encoded by g.244937.CDS.2785.
- Octadecanoyl-ACP (n-C18:0ACP) + Glycerol 3-phosphate => acyl carrier protein + 1-octadecanoyl-sn-glycerol 3-phosphate in the cytosol. glycerol-3-phosphate acyltransferase (C18:0) (EC 2.3.1.15), no gene assigned.
- Octadecanoyl-ACP (n-C18:0ACP) + 1-octadecanoyl-sn-glycerol 3-phosphate => acyl carrier protein + 1,2-dioctadecanoyl-sn-glycerol 3-phosphate in the cytosol. 1-octadecanoyl-sn-glycerol 3-phosphate O-acyltransferase (n-C18:0) (EC 2.3.1.51), encoded by g.244937.CDS.1847 or g.244937.CDS.1485 or g.244937.CDS.956 or g.244937.CDS.969.
- Water + 1-octadecanoyl-sn-glycerol 3-phosphate => proton + octadecanoate (n-C18:0) + Glycerol 3-phosphate in the cytosol. Lysophospholipase L1 (2-acylglycerophosphotidate, n-C18:0), encoded by g.244937.CDS.2785.
- fa12coa,Anteiso-C17:0 CoA Anteisoheptadecanoyl-CoA + Glycerol 3-phosphate => Coenzyme A + 1-anteisoheptadecanoyl-sn-glycerol 3-phosphate (14-methyl-hexadecanoyl, anteiso-C17) in the cytosol. anteisoheptadecanoyl-glycerol-3-phosphate O-acyltransferase, encoded by unknown gene.
- 1-anteisoheptadecanoyl-sn-glycerol 3-phosphate (14-methyl-hexadecanoyl, anteiso-C17) + fa12coa,Anteiso-C17:0 CoA Anteisoheptadecanoyl-CoA => Coenzyme A + 1,2-dianteisoheptadecanoyl-sn-glycerol 3-phosphate (14-methyl-hexadecanoyl, anteiso-C17) in the cytosol. anteisoheptadecanoyl-1-acylglycerol-3-phosphate O-acyltransferase, encoded by g.244937.CDS.1847 or g.244937.CDS.1485 or g.244937.CDS.956 or g.244937.CDS.969.
- proton + 1,2-dianteisoheptadecanoyl-sn-glycerol 3-phosphate (14-methyl-hexadecanoyl, anteiso-C17) + CTP => Diphosphate + CDP-1,2-dianteisoheptadecanoylglycerol (14-methyl-hexadecanoyl, anteiso-C17) in the cytosol. anteisoheptadecanoyl-phosphatidate cytidylyltransferase, encoded by g.244937.CDS.1830.
- CDP-1,2-dianteisoheptadecanoylglycerol (14-methyl-hexadecanoyl, anteiso-C17) + Glycerol 3-phosphate => proton + CMP + Phosphatidylglycerophosphate (14-methyl-hexadecanoyl, anteiso-C17) in the cytosol. anteisoheptadecanoyl-CDPdiacylglycerolsn-glycerol-3-phosphate 3-phosphatidyltransferase, encoded by g.244937.CDS.1343 or g.244937.CDS.1584 or g.244937.CDS.1054.
- Water + Phosphatidylglycerophosphate (14-methyl-hexadecanoyl, anteiso-C17) => hydrogenphosphate + Phosphatidylglycerol (14-methyl-hexadecanoyl, anteiso-C17) in the cytosol. anteisoheptadecanoyl-Phosphatidylglycerophosphate phosphohydrolase, encoded by unknown gene.
- L-serine + CDP-1,2-dianteisoheptadecanoylglycerol (14-methyl-hexadecanoyl, anteiso-C17) => proton + CMP + Phosphatidylserine (14-methyl-hexadecanoyl, anteiso-C17) in the cytosol. anteisoheptadecanoyl-CDPdiacylglycerol-serine O-phosphatidyltransferase, encoded by unknown gene.
- proton + Phosphatidylserine (14-methyl-hexadecanoyl, anteiso-C17) => carbon dioxide + Phosphatidylethanolamine (14-methyl-hexadecanoyl, anteiso-C17) in the cytosol. anteisoheptadecanoyl-phosphatidylserine decarboxylase, encoded by unknown gene.
- fa11coa, Iso-C17:0 CoA Isoheptadecanoyl-CoA + Glycerol 3-phosphate => Coenzyme A + 1-isoheptadecanoyl-sn-glycerol 3-phosphate (15-methyl-hexadecanoyl, iso-C17) in the cytosol. isoheptadecanoyl-glycerol-3-phosphate O-acyltransferase, encoded by unknown gene.
- fa11coa, Iso-C17:0 CoA Isoheptadecanoyl-CoA + 1-isoheptadecanoyl-sn-glycerol 3-phosphate (15-methyl-hexadecanoyl, iso-C17) => Coenzyme A + 1,2-diisoheptadecanoyl-sn-glycerol 3-phosphate (15-methyl-hexadecanoyl, iso-C17) in the cytosol. isoheptadecanoyl-1-acylglycerol-3-phosphate O-acyltransferase, encoded by g.244937.CDS.956 or g.244937.CDS.969 or g.244937.CDS.1485 or g.244937.CDS.1847.
- proton + 1,2-diisoheptadecanoyl-sn-glycerol 3-phosphate (15-methyl-hexadecanoyl, iso-C17) + CTP => Diphosphate + CDP-1,2-diisoheptadecanoylglycerol (15-methyl-hexadecanoyl, iso-C17) in the cytosol. isoheptadecanoyl-phosphatidate cytidylyltransferase, encoded by g.244937.CDS.1830.
- CDP-1,2-diisoheptadecanoylglycerol (15-methyl-hexadecanoyl, iso-C17) + Glycerol 3-phosphate => proton + CMP + Phosphatidylglycerophosphate (15-methyl-hexadecanoyl, iso-C17) in the cytosol. isoheptadecanoyl-CDPdiacylglycerolsn-glycerol-3-phosphate 3-phosphatidyltransferase, encoded by g.244937.CDS.1343 or g.244937.CDS.1054 or g.244937.CDS.1584.
- Water + Phosphatidylglycerophosphate (15-methyl-hexadecanoyl, iso-C17) => hydrogenphosphate + Phosphatidylglycerol (15-methyl-hexadecanoyl, iso-C17) in the cytosol. isoheptadecanoyl-Phosphatidylglycerophosphate phosphohydrolase, encoded by unknown gene.
- L-serine + CDP-1,2-diisoheptadecanoylglycerol (15-methyl-hexadecanoyl, iso-C17) => proton + CMP + Phosphatidylserine (15-methyl-hexadecanoyl, iso-C17) in the cytosol. isoheptadecanoyl-CDPdiacylglycerol-serine O-phosphatidyltransferase, encoded by unknown gene.
- proton + Phosphatidylserine (15-methyl-hexadecanoyl, iso-C17) => carbon dioxide + Phosphatidylethanolamine (15-methyl-hexadecanoyl, iso-C17) in the cytosol. isoheptadecanoyl-phosphatidylserine decarboxylase, encoded by unknown gene.
- Nicotinamide adenine dinucleotide + Glycerol 3-phosphate <=> proton + Nicotinamide adenine dinucleotide - reduced + Dihydroxyacetone phosphate in the cytosol. glycerol-3-phosphate dehydrogenase (NAD) (EC 1.1.1.8, 1.1.1.94), encoded by g.244937.CDS.1649 or g.244937.CDS.1649.
- Nicotinamide adenine dinucleotide phosphate + Glycerol 3-phosphate <=> proton + Nicotinamide adenine dinucleotide phosphate - reduced + Dihydroxyacetone phosphate in the cytosol. glycerol-3-phosphate dehydrogenase (NADP) (EC 1.1.1.94), encoded by g.244937.CDS.1649 or g.244937.CDS.1649.
- Flavin adenine dinucleotide oxidized + Glycerol 3-phosphate => Flavin adenine dinucleotide reduced + Dihydroxyacetone phosphate in the cytosol. glycerol 3 phosphate dehydrogenase FAD irreversible, encoded by g.244937.CDS.94 or g.244937.CDS.860.
- CDP-1,2-didodecanoylglycerol + Glycerol 3-phosphate => proton + CMP + Phosphatidylglycerophosphate (didodecanoyl, n-C12:0) in the cytosol. Phosphatidylglycerol synthase (n-C12:0) (EC 2.7.8.5), encoded by g.244937.CDS.1343 or g.244937.CDS.1584 or g.244937.CDS.1054.
- CDP-1,2-ditetradec-7-enoylglycerol + Glycerol 3-phosphate => proton + CMP + Phosphatidylglycerophosphate (ditetradec-7-enoyl, n-C14:1) in the cytosol. Phosphatidylglycerol synthase (n-C14:1), encoded by g.244937.CDS.1054 or g.244937.CDS.1584 or g.244937.CDS.1343.
- CDP-1,2-dihexadecanoylglycerol + Glycerol 3-phosphate => proton + CMP + Phosphatidylglycerophosphate (dihexadecanoyl, n-C16:0) in the cytosol. Phosphatidylglycerol synthase (n-C16:0) (EC 2.7.8.5), encoded by g.244937.CDS.1584 or g.244937.CDS.1054 or g.244937.CDS.1343.
- CDP-1,2-dihexadec-9-enoylglycerol + Glycerol 3-phosphate => proton + CMP + Phosphatidylglycerophosphate (dihexadec-9-enoyl, n-C16:1) in the cytosol. Phosphatidylglycerol synthase (n-C16:1) (EC 2.7.8.5), encoded by g.244937.CDS.1343 or g.244937.CDS.1054 or g.244937.CDS.1584.
- CDP-1,2-dioctadec-11-enoylglycerol + Glycerol 3-phosphate => proton + CMP + Phosphatidylglycerophosphate (dioctadec-11-enoyl, n-C18:1) in the cytosol. Phosphatidylglycerol synthase (n-C18:1) (EC 2.7.8.5), encoded by g.244937.CDS.1343 or g.244937.CDS.1584 or g.244937.CDS.1054.
- CDP-1,2-dianteisopentadecanoylglycerol (12-methyl-tetradecanoyl, anteiso-C15) + Glycerol 3-phosphate => proton + CMP + Phosphatidylglycerophosphate (12-methyl-tetradecanoyl, anteiso-C15) in the cytosol. anteisopentadecanoyl-CDPdiacylglycerolsn-glycerol-3-phosphate 3-phosphatidyltransferase, encoded by g.244937.CDS.1584 or g.244937.CDS.1054 or g.244937.CDS.1343.
- CDP-1,2-diisotetradecanoylglycerol (12-methyl-tridecanoyl, iso-C14) + Glycerol 3-phosphate => proton + CMP + Phosphatidylglycerophosphate (12-methyltridecanoyl, iso-C14) in the cytosol. isotetradecanoyl-CDPdiacylglycerolsn-glycerol-3-phosphate 3-phosphatidyltransferase, encoded by g.244937.CDS.1343 or g.244937.CDS.1054 or g.244937.CDS.1584.
- CDP-1,2-diisopentadecanoylglycerol (13-methyl-tetradecanoyl, iso-C15) + Glycerol 3-phosphate => proton + CMP + Phosphatidylglycerophosphate (13-methyltetradecanoyl, iso-C15) in the cytosol. isopentadecanoyl-CDPdiacylglycerolsn-glycerol-3-phosphate 3-phosphatidyltransferase, encoded by g.244937.CDS.1584 or g.244937.CDS.1054 or g.244937.CDS.1343.
- CDP-1,2-diisohexadecanoylglycerol (14-methyl-pentadecanoyl, iso-C16) + Glycerol 3-phosphate => proton + CMP + Phosphatidylglycerophosphate (14-methylpentadecanoyl, iso-C16) in the cytosol. isohexadecanoyl-CDPdiacylglycerolsn-glycerol-3-phosphate 3-phosphatidyltransferase, encoded by g.244937.CDS.1343 or g.244937.CDS.1054 or g.244937.CDS.1584.
- L-serine + CDP-1,2-dioctadecanoylglycerol => proton + CMP + phosphatidylserine (dioctadecanoyl, n-C18:0) in the cytosol. Phosphatidylserine syntase (n-C18:0) (EC 2.7.8.8), encoded by unknown gene.
- proton + phosphatidylserine (dioctadecanoyl, n-C18:0) => carbon dioxide + phosphatidylethanolamine (dioctadecanoyl, n-C18:0) in the cytosol. Phosphatidylserine decarboxylase (n-C18:0) (EC 4.1.1.65), encoded by unknown gene.
- Palmitoyl-CoA (n-C16:0CoA) + 1-hexadecanoyl-sn-glycerol 3-phosphate => Coenzyme A + 1,2-dihexadecanoyl-sn-glycerol 3-phosphate in the cytosol. palmitoyl-1-acylglycerol-3-phosphate O-acyltransferase, encoded by g.244937.CDS.1847 or g.244937.CDS.956 or g.244937.CDS.969 or g.244937.CDS.1485.
- proton + 1,2-dihexadecanoyl-sn-glycerol 3-phosphate + CTP => Diphosphate + CDP-1,2-dihexadecanoylglycerol in the cytosol. CDP-diacylglycerol synthetase (n-C16:0) (EC 2.7.7.41), encoded by g.244937.CDS.1830.
- L-serine + CDP-1,2-dihexadecanoylglycerol => proton + CMP + phosphatidylserine (dihexadecanoyl, n-C16:0) in the cytosol. Phosphatidylserine syntase (n-C16:0) (EC 2.7.8.8), no gene assigned.
- proton + phosphatidylserine (dihexadecanoyl, n-C16:0) => carbon dioxide + phosphatidylethanolamine (dihexadecanoyl, n-C16:0) in the cytosol. Phosphatidylserine decarboxylase (n-C16:0) (EC 4.1.1.65), no gene assigned.
- fa1coa,Iso-C14:0 CoA Isotetradecanoyl-CoA + 1-isotetradecanoyl-sn-glycerol 3-phosphate (12-methyl-tridecanoyl, iso-C14) => proton + Coenzyme A + 1,2-diisotetradecanoyl-sn-glycerol 3-phosphate (12-methyl-tridecanoyl, iso-C14) in the cytosol. isotetradecanoyl-1-acylglycerol-3-phosphate O-acyltransferase, encoded by g.244937.CDS.1847 or g.244937.CDS.1485 or g.244937.CDS.969 or g.244937.CDS.956.
- proton + 1,2-diisotetradecanoyl-sn-glycerol 3-phosphate (12-methyl-tridecanoyl, iso-C14) + CTP => Diphosphate + CDP-1,2-diisotetradecanoylglycerol (12-methyl-tridecanoyl, iso-C14) in the cytosol. isotetradecanoyl-phosphatidate cytidylyltransferase, encoded by g.244937.CDS.1830.
- fa3coa,Iso-C15:0 CoA Isopentadecanoyl-CoA + 1-isopentadecanoyl-sn-glycerol 3-phosphate (13-methyl-tetradecanoyl, iso-C15) => proton + Coenzyme A + 1,2-diisopentadecanoyl-sn-glycerol 3-phosphate (13-methyl-tetradecanoyl, iso-C15) in the cytosol. isopentadecanoyl-1-acylglycerol-3-phosphate O-acyltransferase, encoded by g.244937.CDS.1847 or g.244937.CDS.969 or g.244937.CDS.956 or g.244937.CDS.1485.
- proton + 1,2-diisopentadecanoyl-sn-glycerol 3-phosphate (13-methyl-tetradecanoyl, iso-C15) + CTP => Diphosphate + CDP-1,2-diisopentadecanoylglycerol (13-methyl-tetradecanoyl, iso-C15) in the cytosol. isopentadecanoyl-phosphatidate cytidylyltransferase, encoded by g.244937.CDS.1830.
- fa6coa,Iso-C16:0 CoA Isohexadecanoyl-CoA + 1-isohexadecanoyl-sn-glycerol 3-phosphate (14-methyl-pentadecanoyl, iso-C16) => proton + Coenzyme A + 1,2-diisohexadecanoyl-sn-glycerol 3-phosphate (14-methyl-pentadecanoyl, iso-C16) in the cytosol. isohexadecanoyl-1-acylglycerol-3-phosphate O-acyltransferase, encoded by g.244937.CDS.969 or g.244937.CDS.956 or g.244937.CDS.1485 or g.244937.CDS.1847.
- proton + 1,2-diisohexadecanoyl-sn-glycerol 3-phosphate (14-methyl-pentadecanoyl, iso-C16) + CTP => Diphosphate + CDP-1,2-diisohexadecanoylglycerol (14-methyl-pentadecanoyl, iso-C16) in the cytosol. isohexadecanoyl-phosphatidate cytidylyltransferase, encoded by g.244937.CDS.1830.
- 1-anteisopentadecanoyl-sn-glycerol 3-phosphate (12-methyl-tetradecanoyl, anteiso-C15) + fa4coa,Anteiso-C15:0 CoA Anteisopentadecanoyl-CoA => proton + Coenzyme A + 1,2-dianteisopentadecanoyl-sn-glycerol 3-phosphate (12-methyl-tetradecanoyl, anteiso-C15) in the cytosol. anteisopentadecanoyl-1-acylglycerol-3-phosphate O-acyltransferase, encoded by g.244937.CDS.1847 or g.244937.CDS.956 or g.244937.CDS.969 or g.244937.CDS.1485.
- proton + 1,2-dianteisopentadecanoyl-sn-glycerol 3-phosphate (12-methyl-tetradecanoyl, anteiso-C15) + CTP => Diphosphate + CDP-1,2-dianteisopentadecanoylglycerol (12-methyl-tetradecanoyl, anteiso-C15) in the cytosol. anteisopentadecanoyl-phosphatidate cytidylyltransferase, encoded by g.244937.CDS.1830.
- proton + 1,2-didodecanoyl-sn-glycerol 3-phosphate + CTP => Diphosphate + CDP-1,2-didodecanoylglycerol in the cytosol. CDP-diacylglycerol synthetase (n-C12:0) (EC 2.7.7.41), encoded by g.244937.CDS.1830.
- L-serine + CDP-1,2-didodecanoylglycerol => proton + CMP + phosphatidylserine (didodecanoyl, n-C12:0) in the cytosol. Phosphatidylserine syntase (n-C12:0) (EC 2.7.8.8), no gene assigned.
- proton + phosphatidylserine (didodecanoyl, n-C12:0) => carbon dioxide + phosphatidylethanolamine (didodecanoyl, n-C12:0) in the cytosol. Phosphatidylserine decarboxylase (n-C12:0) (EC 4.1.1.65), no gene assigned.
- cis-tetradec-7-enoyl-[acyl-carrier protein] (n-C14:1) + 1-tetradec-7-enoyl-sn-glycerol 3-phosphate => acyl carrier protein + 1,2-ditetradec-7-enoyl-sn-glycerol 3-phosphate in the cytosol. 1-tetradec-7-enoyl-sn-glycerol 3-phosphate O-acyltransferase (n-C14:1) (EC 2.3.1.51), encoded by g.244937.CDS.1847 or g.244937.CDS.956 or g.244937.CDS.969 or g.244937.CDS.1485.
- proton + 1,2-ditetradec-7-enoyl-sn-glycerol 3-phosphate + CTP => Diphosphate + CDP-1,2-ditetradec-7-enoylglycerol in the cytosol. CDP-diacylglycerol synthetase (n-C14:1) (EC 2.7.7.41), encoded by g.244937.CDS.1830.
- Palmitoyl-ACP (n-C16:0ACP) + 1-hexadecanoyl-sn-glycerol 3-phosphate => acyl carrier protein + 1,2-dihexadecanoyl-sn-glycerol 3-phosphate in the cytosol. 1-hexadecanoyl-sn-glycerol 3-phosphate O-acyltransferase (n-C16:0) (EC 2.3.1.51), encoded by g.244937.CDS.1847 or g.244937.CDS.1485 or g.244937.CDS.956 or g.244937.CDS.969.
- cis-hexadec-9-enoyl-[acyl-carrier protein] (n-C16:1) + 1-hexadec-9-enoyl-sn-glycerol 3-phosphate => acyl carrier protein + 1,2-dihexadec-9-enoyl-sn-glycerol 3-phosphate in the cytosol. 1-hexadec-7-enoyl-sn-glycerol 3-phosphate O-acyltransferase (n-C16:1) (EC 2.3.1.51), encoded by g.244937.CDS.1847 or g.244937.CDS.956 or g.244937.CDS.969 or g.244937.CDS.1485.
- proton + 1,2-dihexadec-9-enoyl-sn-glycerol 3-phosphate + CTP => Diphosphate + CDP-1,2-dihexadec-9-enoylglycerol in the cytosol. CDP-diacylglycerol synthetase (n-C16:1) (EC 2.7.7.41), encoded by g.244937.CDS.1830.
- 1-octadec-11-enoyl-sn-glycerol 3-phosphate + cis-octadec-11-enoyl-[acyl-carrier protein] (n-C18:1) => acyl carrier protein + 1,2-dioctadec-11-enoyl-sn-glycerol 3-phosphate in the cytosol. 1-octadec-7-enoyl-sn-glycerol 3-phosphate O-acyltransferase (n-C18:1) (EC 2.3.1.51), encoded by g.244937.CDS.1485 or g.244937.CDS.969 or g.244937.CDS.956 or g.244937.CDS.1847.
- proton + 1,2-dioctadec-11-enoyl-sn-glycerol 3-phosphate + CTP => Diphosphate + CDP-1,2-dioctadec-11-enoylglycerol in the cytosol. CDP-diacylglycerol synthetase (n-C18:1) (EC 2.7.7.41), encoded by g.244937.CDS.1830.
- L-serine + CDP-1,2-dioctadec-11-enoylglycerol => proton + CMP + phosphatidylserine (dioctadec-11-enoyl, n-C18:1) in the cytosol. Phosphatidylserine syntase (n-C18:1) (EC 2.7.8.8), no gene assigned.
- proton + phosphatidylserine (dioctadec-11-enoyl, n-C18:1) => carbon dioxide + phosphatidylethanolamine (dioctadec-11-enoyl, n-C18:1) in the cytosol. Phosphatidylserine decarboxylase (n-C18:1) (EC 4.1.1.65), no gene assigned.
- Water + 2,3,4,5-Tetrahydrodipicolinate + Acetyl-CoA <=> Coenzyme A + N Acetyl L 2 amino 6 oxopimelate in the cytosol. apolipoprotein N acyl transferase, encoded by g.244937.CDS.2757.
- Water + sn-Glycero-3-phosphocholine => proton + Choline + Glycerol 3-phosphate in the cytosol. Glycerophosphodiester phosphodiesterase (Glycerophosphocholine) (EC 3.1.4.2, 3.1.4.46), encoded by g.244937.CDS.1158 or g.244937.CDS.334.
- Water + 1-acyl-sn-glycerol 3-phosphate(2-) => proton + laurate + Glycerol 3-phosphate in the cytosol. Lysophospholipase L1 (2-acylglycerophosphotidate, n-C12:0), encoded by g.244937.CDS.2785.
- Water + 1-tetradec-7-enoyl-sn-glycerol 3-phosphate => proton + Glycerol 3-phosphate + tetradecenoate (n-C14:1) in the cytosol. Lysophospholipase L1 (2-acylglycerophosphotidate, n-C14:1), encoded by g.244937.CDS.2785.
- Water + 1-hexadecanoyl-sn-glycerol 3-phosphate => proton + Hexadecanoate (n-C16:0) + Glycerol 3-phosphate in the cytosol. Lysophospholipase L1 (2-acylglycerophosphotidate, n-C16:0), encoded by g.244937.CDS.2785.
- Water + 1-hexadec-9-enoyl-sn-glycerol 3-phosphate => proton + Hexadecenoate (n-C16:1) + Glycerol 3-phosphate in the cytosol. Lysophospholipase L1 (2-acylglycerophosphotidate, n-C16:1), encoded by g.244937.CDS.2785.
- Water + 1-octadec-11-enoyl-sn-glycerol 3-phosphate => proton + octadecenoate (n-C18:1) + Glycerol 3-phosphate in the cytosol. Lysophospholipase L1 (2-acylglycerophosphotidate, n-C18:1), encoded by g.244937.CDS.2785.
- Water + 1-Acyl-sn-glycero-3-phosphoethanolamine (n-C12:0) => proton + laurate + sn-Glycero-3-phosphoethanolamine in the cytosol. Lysophospholipase L1 (2-acylglycerophosphoethanolamine, n-C12:0), encoded by g.244937.CDS.2785.
- Water + sn-Glycero-3-phosphoethanolamine => proton + Ethanolamine + Glycerol 3-phosphate in the cytosol. Glycerophosphodiester phosphodiesterase (Glycerophosphoethanolamine) (EC 3.1.4.2, 3.1.4.46), encoded by g.244937.CDS.1158 or g.244937.CDS.334.
- Water + 1-Acyl-sn-glycero-3-phosphoethanolamine (n-C14:0) => proton + tetradecanoate (n-C14:0) + sn-Glycero-3-phosphoethanolamine in the cytosol. Lysophospholipase L1 (2-acylglycerophosphoethanolamine, n-C14:0), encoded by g.244937.CDS.2785.
- Water + 1-Acyl-sn-glycero-3-phosphoethanolamine (n-C14:1) => proton + sn-Glycero-3-phosphoethanolamine + tetradecenoate (n-C14:1) in the cytosol. Lysophospholipase L1 (2-acylglycerophosphoethanolamine, n-C14:1), encoded by g.244937.CDS.2785.
- Water + 1-Acyl-sn-glycero-3-phosphoethanolamine (n-C16:0) => proton + Hexadecanoate (n-C16:0) + sn-Glycero-3-phosphoethanolamine in the cytosol. Lysophospholipase L1 (2-acylglycerophosphoethanolamine, n-C16:0), encoded by g.244937.CDS.2785.
- Water + 1-Acyl-sn-glycero-3-phosphoethanolamine (n-C16:1) => proton + Hexadecenoate (n-C16:1) + sn-Glycero-3-phosphoethanolamine in the cytosol. Lysophospholipase L1 (2-acylglycerophosphoethanolamine, n-C16:1), encoded by g.244937.CDS.2785.
- Water + 1-Acyl-sn-glycero-3-phosphoethanolamine (n-C18:0) => proton + octadecanoate (n-C18:0) + sn-Glycero-3-phosphoethanolamine in the cytosol. Lysophospholipase L1 (2-acylglycerophosphoethanolamine, n-C18:0), encoded by g.244937.CDS.2785.
- Water + 1-Acyl-sn-glycero-3-phosphoethanolamine (n-C18:1) => proton + octadecenoate (n-C18:1) + sn-Glycero-3-phosphoethanolamine in the cytosol. Lysophospholipase L1 (2-acylglycerophosphoethanolamine, n-C18:1), encoded by g.244937.CDS.2785.
- Water + 1-Acyl-sn-glycero-3-phosphoglycerol (n-C12:0) => proton + laurate + Glycerophosphoglycerol in the cytosol. Lysophospholipase L1 (2-acylglycerophosphoglycerol, n-C12:0), encoded by g.244937.CDS.2785.
- Water + Glycerophosphoglycerol => proton + Glycerol + Glycerol 3-phosphate in the cytosol. Glycerophosphodiester phosphodiesterase (Glycerophosphoglycerol) (EC 3.1.4.46), encoded by g.244937.CDS.334 or g.244937.CDS.1158.
- Water + 1-Acyl-sn-glycero-3-phosphoglycerol (n-C14:0) => proton + tetradecanoate (n-C14:0) + Glycerophosphoglycerol in the cytosol. Lysophospholipase L1 (2-acylglycerophosphoglycerol, n-C14:0), encoded by g.244937.CDS.2785.
- Water + 1-Acyl-sn-glycero-3-phosphoglycerol (n-C14:1) => proton + Glycerophosphoglycerol + tetradecenoate (n-C14:1) in the cytosol. Lysophospholipase L1 (2-acylglycerophosphoglycerol, n-C14:1), encoded by g.244937.CDS.2785.
- Water + 1-Acyl-sn-glycero-3-phosphoglycerol (n-C16:0) => proton + Hexadecanoate (n-C16:0) + Glycerophosphoglycerol in the cytosol. Lysophospholipase L1 (2-acylglycerophosphoglycerol, n-C16:0), encoded by g.244937.CDS.2785.
- Water + 1-Acyl-sn-glycero-3-phosphoglycerol (n-C16:1) => proton + Hexadecenoate (n-C16:1) + Glycerophosphoglycerol in the cytosol. Lysophospholipase L1 (2-acylglycerophosphoglycerol, n-C16:1), encoded by g.244937.CDS.2785.
- Water + 1-Acyl-sn-glycero-3-phosphoglycerol (n-C18:0) => proton + octadecanoate (n-C18:0) + Glycerophosphoglycerol in the cytosol. Lysophospholipase L1 (2-acylglycerophosphoglycerol, n-C18:0), encoded by g.244937.CDS.2785.
- Water + 1-Acyl-sn-glycero-3-phosphoglycerol (n-C18:1) => proton + octadecenoate (n-C18:1) + Glycerophosphoglycerol in the cytosol. Lysophospholipase L1 (2-acylglycerophosphoglycerol, n-C18:1), encoded by g.244937.CDS.2785.
- Water + 2-dodecanoyl-sn-glycerol 3-phosphate => 2 proton + laurate + Glycerol 3-phosphate in the cytosol. Lysophospholipase L2 (2-acylglycerophosphotidate, n-C12:0) (EC 3.1.1.5), encoded by g.244937.CDS.2785.
- Water + 2-tetradecanoyl-sn-glycerol 3-phosphate => 2 proton + tetradecanoate (n-C14:0) + Glycerol 3-phosphate in the cytosol. Lysophospholipase L2 (2-acylglycerophosphotidate, n-C14:0) (EC 3.1.1.5), encoded by g.244937.CDS.2785.
- Water + 2-tetradec-7-enoyl-sn-glycerol 3-phosphate => 2 proton + Glycerol 3-phosphate + tetradecenoate (n-C14:1) in the cytosol. Lysophospholipase L2 (2-acylglycerophosphotidate, n-C14:1) (EC 3.1.1.5), encoded by g.244937.CDS.2785.
- Water + 2-hexadecanoyl-sn-glycerol 3-phosphate => 2 proton + Hexadecanoate (n-C16:0) + Glycerol 3-phosphate in the cytosol. Lysophospholipase L2 (2-acylglycerophosphotidate, n-C16:0) (EC 3.1.1.5), encoded by g.244937.CDS.2785.
- Water + 2-hexadec-9-enoyl-sn-glycerol 3-phosphate => 2 proton + Hexadecenoate (n-C16:1) + Glycerol 3-phosphate in the cytosol. Lysophospholipase L2 (2-acylglycerophosphotidate, n-C16:1), encoded by g.244937.CDS.2785.
- Water + 2-octadecanoyl-sn-glycerol 3-phosphate => 2 proton + octadecanoate (n-C18:0) + Glycerol 3-phosphate in the cytosol. Lysophospholipase L2 (2-acylglycerophosphotidate, n-C18:0) (EC 3.1.1.5), encoded by g.244937.CDS.2785.
- Water + 2-octadec-11-enoyl-sn-glycerol 3-phosphate => 2 proton + octadecenoate (n-C18:1) + Glycerol 3-phosphate in the cytosol. Lysophospholipase L2 (2-acylglycerophosphotidate, n-C18:1), encoded by g.244937.CDS.2785.
- Water + 2-Acyl-sn-glycero-3-phosphoethanolamine (n-C12:0) => proton + laurate + sn-Glycero-3-phosphoethanolamine in the cytosol. Lysophospholipase L2 (2-acylglycerophosphoethanolamine, n-C12:0), encoded by g.244937.CDS.2785.
- Water + 2-Acyl-sn-glycero-3-phosphoethanolamine (n-C14:0) => proton + tetradecanoate (n-C14:0) + sn-Glycero-3-phosphoethanolamine in the cytosol. Lysophospholipase L2 (2-acylglycerophosphoethanolamine, n-C14:0), encoded by g.244937.CDS.2785.
- Water + 2-Acyl-sn-glycero-3-phosphoethanolamine (n-C14:1) => proton + sn-Glycero-3-phosphoethanolamine + tetradecenoate (n-C14:1) in the cytosol. Lysophospholipase L2 (2-acylglycerophosphoethanolamine, n-C14:1), encoded by g.244937.CDS.2785.
- Water + 2-Acyl-sn-glycero-3-phosphoethanolamine (n-C16:0) => proton + Hexadecanoate (n-C16:0) + sn-Glycero-3-phosphoethanolamine in the cytosol. Lysophospholipase L2 (2-acylglycerophosphoethanolamine, n-C16:0) (EC 3.1.1.5), encoded by g.244937.CDS.2785.
- Water + 2-Acyl-sn-glycero-3-phosphoethanolamine (n-C16:1) => proton + Hexadecenoate (n-C16:1) + sn-Glycero-3-phosphoethanolamine in the cytosol. Lysophospholipase L2 (2-acylglycerophosphoethanolamine, n-C16:1), encoded by g.244937.CDS.2785.
- Water + 2-Acyl-sn-glycero-3-phosphoethanolamine (n-C18:0) => proton + octadecanoate (n-C18:0) + sn-Glycero-3-phosphoethanolamine in the cytosol. Lysophospholipase L2 (2-acylglycerophosphoethanolamine, n-C18:0) (EC 3.1.1.5), encoded by g.244937.CDS.2785.
- Water + 2-Acyl-sn-glycero-3-phosphoethanolamine (n-C18:1) => proton + octadecenoate (n-C18:1) + sn-Glycero-3-phosphoethanolamine in the cytosol. Lysophospholipase L2 (2-acylglycerophosphoethanolamine, n-C18:1), encoded by g.244937.CDS.2785.
- Water + 2-Acyl-sn-glycero-3-phosphoglycerol (n-C12:0) => proton + laurate + Glycerophosphoglycerol in the cytosol. Lysophospholipase L2 (2-acylglycerophosphoglycerol, n-C12:0), encoded by g.244937.CDS.2785.
- Water + 2-Acyl-sn-glycero-3-phosphoglycerol (n-C14:0) => proton + tetradecanoate (n-C14:0) + Glycerophosphoglycerol in the cytosol. Lysophospholipase L2 (2-acylglycerophosphoglycerol, n-C14:0), encoded by g.244937.CDS.2785.
- Water + 2-Acyl-sn-glycero-3-phosphoglycerol (n-C14:1) => proton + Glycerophosphoglycerol + tetradecenoate (n-C14:1) in the cytosol. Lysophospholipase L2 (2-acylglycerophosphoglycerol, n-C14:1), encoded by g.244937.CDS.2785.
- Water + 2-Acyl-sn-glycero-3-phosphoglycerol (n-C16:0) => proton + Hexadecanoate (n-C16:0) + Glycerophosphoglycerol in the cytosol. Lysophospholipase L2 (2-acylglycerophosphoglycerol, n-C16:0), encoded by g.244937.CDS.2785.
- Water + 2-Acyl-sn-glycero-3-phosphoglycerol (n-C16:1) => proton + Hexadecenoate (n-C16:1) + Glycerophosphoglycerol in the cytosol. Lysophospholipase L2 (2-acylglycerophosphoglycerol, n-C16:1), encoded by g.244937.CDS.2785.
- Water + 2-Acyl-sn-glycero-3-phosphoglycerol (n-C18:0) => proton + octadecanoate (n-C18:0) + Glycerophosphoglycerol in the cytosol. Lysophospholipase L2 (2-acylglycerophosphoglycerol, n-C18:0), encoded by g.244937.CDS.2785.
- Water + 2-Acyl-sn-glycero-3-phosphoglycerol (n-C18:1) => proton + octadecenoate (n-C18:1) + Glycerophosphoglycerol in the cytosol. Lysophospholipase L2 (2-acylglycerophosphoglycerol, n-C18:1), encoded by g.244937.CDS.2785.
- proton + CTP + O-phosphonatoethanaminium(1-) => Diphosphate + CDP-ethanolamine(1-) in the cytosol. phosphoethanolamine cytidyltransferase (EC 2.7.7.14), encoded by g.244937.CDS.1114.

Genes: g.244937.CDS.1793, g.244937.CDS.1847, g.244937.CDS.1485, g.244937.CDS.956, g.244937.CDS.969, g.244937.CDS.2757, g.244937.CDS.1830, g.244937.CDS.1649, g.244937.CDS.94, g.244937.CDS.860, g.244937.CDS.868, g.244937.CDS.1158, g.244937.CDS.334, g.244937.CDS.2785, g.244937.CDS.1114, g.244937.CDS.1343, g.244937.CDS.1584, g.244937.CDS.1054